Transport in Saccharomyces cerevisiae (part 2 of 2)
Subsystem of Saccharomyces_cerevisiae_(baker's_yeast)_SEED_model (yw595/SEED), a genome-scale metabolic model of Saccharomyces cerevisiae. It holds 302 reactions and 67 genes.
The model file names no subsystems; reactions are grouped by the subsystem or pathway that their identifiers have in BiGG, VMH, KEGG or MetaCyc, so a group may be only a fragment of its pathway.

reaction | equation | compartment | EC | gene rule | PMID
deoxyinosine transport in via proton symport | H+ [extracellular] + Deoxyinosine [extracellular] <=> H+ [cytosol] + Deoxyinosine [cytosol] | several | - | unknown gene | -
deoxyguanosine transport in via proton symport | H+ [extracellular] + Deoxyguanosine [extracellular] <=> H+ [cytosol] + Deoxyguanosine [cytosol] | several | - | unknown gene | -
Deoxycytidine ion-coupled transport | H+ [extracellular] + Deoxycytidine [extracellular] <=> H+ [cytosol] + Deoxycytidine [cytosol] | several | - | unknown gene | -
7,8-Diaminononanoate reversible transport via proton symport | H+ [extracellular] + 7-8-Diaminononanoate [extracellular] => H+ [cytosol] + 7-8-Diaminononanoate [cytosol] | several | - | unknown gene | -
DADNt2 | H+ [extracellular] + Deoxyadenosine [extracellular] <=> H+ [cytosol] + Deoxyadenosine [cytosol] | several | - | unknown gene | -
Cytidine ion-coupled transport | H+ [extracellular] + Cytidine [extracellular] <=> H+ [cytosol] + Cytidine [cytosol] | several | - | unknown gene | -
L-cysteine reversible transport via proton symport | H+ [extracellular] + L-Cysteine [extracellular] <=> H+ [cytosol] + L-Cysteine [cytosol] | several | - | YKR039WorYDR508CorYBR068CorYDR046CorYBR069CorYOL020W | -
cytosine transport in via proton symport | H+ [extracellular] + Cytosine [extracellular] <=> H+ [cytosol] + Cytosine [cytosol] | several | - | YER056CorYER060Wor | -
L-carnitine reversible transport | Carnitine [extracellular] <=> Carnitine [cytosol] | several | - | AGP2 [YBR132C] | -
L-carnitine transport out of mitochondria via diffusion | Carnitine [mitochondria] <=> Carnitine [cytosol] | several | - | unknown gene | -
carnitine transport into peroxsiome | Carnitine [cytosol] <=> Carnitine [peroxisome] | several | - | unknown gene | -
CO2 transport via diffusion | CO2 [extracellular] <=> CO2 [cytosol] | several | - | unknown gene | -
choline transport via proton symport | H+ [extracellular] + Choline [extracellular] => H+ [cytosol] + Choline [cytosol] | several | - | HNM1 [YGL077C] | -
Biotin uptake | H+ [extracellular] + BIOT [extracellular] <=> H+ [cytosol] + BIOT [cytosol] | several | - | YGR065CorYNR056C | -
Aspartate-H+ symport | L-Aspartate [extracellular] + H+ [extracellular] <=> L-Aspartate [cytosol] + H+ [cytosol] | several | - | YFL055WorYKR039WorYPL265W | -
aspartate oxidase | FAD [mitochondria] + L-Aspartate [cytosol] => H+ [cytosol] + FADH2 [mitochondria] + Iminoaspartate [cytosol] | several | - | unknown gene | -
aspartate mitochondrial transport via proton symport | L-Aspartate [cytosol] + H+ [cytosol] <=> L-Aspartate [mitochondria] + H+ [mitochondria] | several | - | unknown gene | -
aspartate nuclear transport via proton symport | L-Aspartate [cytosol] + H+ [cytosol] <=> L-Aspartate [nucleus] + H+ [nucleus] | several | - | unknown gene | -
L-asparagine transport in via proton symport | H+ [extracellular] + L-Asparagine [extracellular] <=> H+ [cytosol] + L-Asparagine [cytosol] | several | - | YKR039WorYCL025CorYDR508CorYPL265W | -
asparagine mitochondrial transport via proton transport | H+ [cytosol] + L-Asparagine [cytosol] <=> H+ [mitochondria] + L-Asparagine [mitochondria] | several | - | unknown gene | -
ARGt2 | L-Arginine [extracellular] + H+ [extracellular] => L-Arginine [cytosol] + H+ [cytosol] | several | - | YKR039WorYEL063CorYNL270C | -
L-arabinoase extracellular transport | L-Arabinose [extracellular] <=> L-Arabinose [cytosol] | several | - | unknown gene | -
D-arabinose reversible transport | D-Arabinose [extracellular] <=> D-Arabinose [cytosol] | several | - | unknown gene | -
S-adenosyl-L-methionine transport in via proton symport | S-Adenosyl-L-methionine [extracellular] + H+ [extracellular] => S-Adenosyl-L-methionine [cytosol] + H+ [cytosol] | several | - | SAM3 [YPL274W] | -
S-Adenosyl-L-methionine reversible transport, mitochondrial | S-Adenosyl-L-methionine [cytosol] <=> S-Adenosyl-L-methionine [mitochondria] | several | - | unknown gene | -
S-adenosyl-L-methionine nuclear transport | S-Adenosyl-L-methionine [cytosol] <=> S-Adenosyl-L-methionine [nucleus] | several | - | unknown gene | -
allantoate irreversible uniport | Allantoate [extracellular] <=> Allantoate [cytosol] | several | - | DAL5 [YJR152W] | -
allantoin irreversible uniport | Allantoin [extracellular] <=> Allantoin [cytosol] | several | - | DAL4 [YIR028W] | -
L-alanine transport in via proton symport | L-Alanine [extracellular] + H+ [extracellular] <=> L-Alanine [cytosol] + H+ [cytosol] | several | - | YKR039WorYPL265WorYCL025CorYOL020WorYOR348C | -
ADNt2r | H+ [extracellular] + Adenosine [extracellular] <=> H+ [cytosol] + Adenosine [cytosol] | several | - | unknown gene | -
adenine transport in via proton symport | H+ [extracellular] + Adenine [extracellular] <=> H+ [cytosol] + Adenine [cytosol] | several | - | YER056CorYER060Wor | -
adenine reversible transport, mitochondria | Adenine [cytosol] <=> Adenine [mitochondria] | several | - | unknown gene | -
acetate transport in/out via proton symport | Acetate [extracellular] + H+ [extracellular] <=> Acetate [cytosol] + H+ [cytosol] | several | 2.A.1.13.- | BPH1 [YCR032W] | -
acetate transport, mitochondrial | Acetate [cytosol] <=> Acetate [mitochondria] | several | - | unknown gene | -
acetate transport, peroxisomal | Acetate [cytosol] <=> Acetate [peroxisome] | several | - | unknown gene | -
acetaldehyde reversible transport | Acetaldehyde [extracellular] <=> Acetaldehyde [cytosol] | several | - | unknown gene | -
4-aminobutyrate transport in via proton symport | H+ [extracellular] + GABA [extracellular] <=> H+ [cytosol] + GABA [cytosol] | several | - | YOR348CorYDL210W | -
4-aminobutanoate mitochondrial transport via diffusion | GABA [cytosol] <=> GABA [mitochondria] | several | - | unknown gene | -
L-arabinitol transport via passive diffusion | L-Lyxitol [extracellular] <=> L-Lyxitol [cytosol] | several | - | unknown gene | -
8-Amino-7-oxononanoate reversible transport via proton symport | H+ [extracellular] + 8-Amino-7-oxononanoate [extracellular] <=> H+ [cytosol] + 8-Amino-7-oxononanoate [cytosol] | several | - | unknown gene | -
5-Amino-4-oxopentanoate transport in via proton symport | H+ [extracellular] + 5-Aminolevulinate [extracellular] <=> H+ [cytosol] + 5-Aminolevulinate [cytosol] | several | - | UGA4 [YDL210W] | -
5-Amino-4-oxopentanoate mitochondrial transport | 5-Aminolevulinate [cytosol] <=> 5-Aminolevulinate [mitochondria] | several | - | unknown gene | -
phosphatidylserine Golgi transport, yeast-specific | ps_BS [cytosol] <=> ps_BS [GolgiApparatus] | several | - | unknown gene | -
phosphatidylethanolamine Golgi transport, yeast-specific | Phosphatidylethanolamine [cytosol] <=> Phosphatidylethanolamine [GolgiApparatus] | several | - | unknown gene | -
GDP Golgi transport via proton anitport | GDP [cytosol] + H+ [GolgiApparatus] => GDP [GolgiApparatus] + H+ [cytosol] | several | - | unknown gene | -
CO2 Golgi transport | CO2 [cytosol] <=> CO2 [GolgiApparatus] | several | - | unknown gene | -
5,6,7,8-Tetrahydrofolate transport, diffusion, mitochondrial | Tetrahydrofolate [cytosol] => Tetrahydrofolate [mitochondria] | several | - | unknown gene | -
Quinolinate reversible mitochondrial transport | Quinolinate [cytosol] => Quinolinate [mitochondria] | several | - | unknown gene | -
phosphatidylserine mitochondrial  transport, yeast-specific | ps_BS [cytosol] <=> ps_BS [mitochondria] | several | - | unknown gene | -
PRPP reversible transport, mitochondrial | PRPP [cytosol] => PRPP [mitochondria] | several | - | unknown gene | -
protoporphyrinogen IX mitochondrial transport | ProtoporphyrinogenIX [cytosol] => ProtoporphyrinogenIX [mitochondria] | several | - | unknown gene | -
phosphate transport via hydroxide ion symport, mitochondrial | Phosphate [cytosol] + hydroxide ion [mitochondria] => Phosphate [mitochondria] + hydroxide ion [cytosol] | several | - | PIC2 [YER053C] | -
phosphate transporter, mitochondrial | Phosphate [cytosol] + H+ [cytosol] <=> Phosphate [mitochondria] + H+ [mitochondria] | several | 2.A.20.-.- | MIR1 [YJR077C] | -
phosphatidylethanolamine mitochondrial transport, yeast-specific | Phosphatidylethanolamine [cytosol] <=> Phosphatidylethanolamine [mitochondria] | several | - | unknown gene | -
phosphatidate reversible transport, mitochondrial, yeast-specific | Phosphatidate, yeast-specific [cytosol] <=> Phosphatidate, yeast-specific [mitochondria] | several | - | unknown gene | -
Adenosine 3',5'-bisphosphate mitochondrial transport | Adenosine 3-5-bisphosphate [cytosol] => Adenosine 3-5-bisphosphate [mitochondria] | several | - | unknown gene | -
pantothenate mitochondrial transport | Pantoate [cytosol] <=> Pantoate [mitochondria] | several | - | unknown gene | -
panthetheine 4'-phosphate reversible mitochondrial transport | Phosphopantetheine [cytosol] <=> Phosphopantetheine [mitochondria] | several | - | unknown gene | -
all-trans-Octaprenyl diphosphate | Farnesylfarnesylgeraniol [cytosol] => Farnesylfarnesylgeraniol [mitochondria] | several | - | unknown gene | -
oxaloacetate transport, mitochondrial | Oxaloacetate [cytosol] + H+ [cytosol] <=> Oxaloacetate [mitochondria] + H+ [mitochondria] | several | - | OAC1 [YKL120W] | -
O2 transport (diffusion) | O2 [cytosol] <=> O2 [mitochondria] | several | - | unknown gene | -
NH3 mitochondrial transport | NH3 [mitochondria] => NH3 [cytosol] | several | - | unknown gene | -
5,10-Methylenetetrahydrofolate transport, diffusion, mitochondrial | 5-10-Methylenetetrahydrofolate [cytosol] => 5-10-Methylenetetrahydrofolate [mitochondria] | several | - | unknown gene | -
Lysine mitochondrial transport via proton symport | L-Lysine [mitochondria] + H+ [mitochondria] => L-Lysine [cytosol] + H+ [cytosol] | several | - | unknown gene | -
indole-3-acetate mitochondrial transport via diffusion | Indoleacetate [cytosol] <=> Indoleacetate [mitochondria] | several | - | unknown gene | -
indole-3-acetaldehyde mitochondrial transport via diffusion | Indoleacetaldehyde [cytosol] <=> Indoleacetaldehyde [mitochondria] | several | - | unknown gene | -
Hydroxymethylglutaryl-CoA reversible mitochondrial transport | HMG-CoA [cytosol] => HMG-CoA [mitochondria] | several | - | unknown gene | -
H2O transport, mitochondrial | H2O [mitochondria] => H2O [cytosol] | several | - | unknown gene | -
glycerol-3-phosphate shuttle | Glycerol-3-phosphate [cytosol] <=> Glycerol-3-phosphate [mitochondria] | several | - | unknown gene | -
FAD/FMN antiport | FAD [cytosol] + FMN [mitochondria] <=> FAD [mitochondria] + FMN [cytosol] | several | - | FLX1 [YIL134W] | -
fatty-acyl-ACP mitochondrial transport | Octadecynoyl-ACP [mitochondria] <=> Octadecynoyl-ACP [cytosol] | several | - | unknown gene | -
fatty-acyl-ACP mitochondrial transport | Octadecenoyl-ACP [mitochondria] <=> Octadecenoyl-ACP [cytosol] | several | - | unknown gene | -
fatty-acyl-ACP mitochondrial transport | Octadecanoyl-ACP [mitochondria] <=> Octadecanoyl-ACP [cytosol] | several | - | unknown gene | -
fatty-acyl-ACP mitochondrial transport | Hexadecenoyl-ACP [mitochondria] <=> Hexadecenoyl-ACP [cytosol] | several | - | unknown gene | -
fatty-acyl-ACP mitochondrial transport | Palmitoyl-ACP [mitochondria] <=> Palmitoyl-ACP [cytosol] | several | - | unknown gene | -
fatty-acyl-ACP mitochondrial transport | Tetradecenoyl-ACP [mitochondria] <=> Tetradecenoyl-ACP [cytosol] | several | - | unknown gene | -
fatty-acyl-ACP mitochondrial transport | Myristoyl-ACP [mitochondria] <=> Myristoyl-ACP [cytosol] | several | - | unknown gene | -
fatty-acyl-ACP mitochondrial transport | Dodecanoyl-ACP [mitochondria] <=> Dodecanoyl-ACP [cytosol] | several | - | unknown gene | -
D-erythrose 4-phosphate mtiochondrial transport via diffusion | D-Erythrose4-phosphate [cytosol] <=> D-Erythrose4-phosphate [mitochondria] | several | - | unknown gene | -
L-erythro-4-hydroxyglutamate mitochondrial transport via diffusion | 4-Hydroxy-L-glutamate [cytosol] <=> 4-Hydroxy-L-glutamate [mitochondria] | several | - | unknown gene | -
Dihydropteroate mitochondrial transport via diffusion | Dihydropteroate [cytosol] <=> Dihydropteroate [mitochondria] | several | - | unknown gene | -
dhnpt mitochondrial transport | Dihydroneopterin [cytosol] <=> Dihydroneopterin [mitochondria] | several | - | unknown gene | -
dihydrofolate reversible mitochondrial transport | Dihydrofolate [cytosol] => Dihydrofolate [mitochondria] | several | - | unknown gene | -
dihydroxyacetone phosphate transport, mitochondrial | Glycerone-phosphate [mitochondria] <=> Glycerone-phosphate [cytosol] | several | - | unknown gene | -
D-lactate transport, mitochondrial | H+ [cytosol] + D-Lactate [cytosol] <=> H+ [mitochondria] + D-Lactate [mitochondria] | several | - | unknown gene | -
CO2 transport (diffusion), mitochondrial | CO2 [cytosol] <=> CO2 [mitochondria] | several | - | unknown gene | -
CMP transport, diffusion, mitochondrial | CMP [cytosol] <=> CMP [mitochondria] | several | - | unknown gene | -
ADP/ATP transporter, mitochondrial | ATP [mitochondria] + ADP [cytosol] + H+ [cytosol] <=> ATP [cytosol] + ADP [mitochondria] + H+ [mitochondria] | several | - | YBR085WorYBL030CorYMR056C | -
arginine mitochondrial transport via proton symport | L-Arginine [mitochondria] + H+ [mitochondria] => L-Arginine [cytosol] + H+ [cytosol] | several | - | unknown gene | -
S-adenosyl-L-homocysteine reversible transport, mitochondrial | S-Adenosyl-homocysteine [cytosol] <=> S-Adenosyl-homocysteine [mitochondria] | several | - | unknown gene | -
5-Methyltetrahydrofolate mitochondrial transport via diffusion | 5-Methyltetrahydrofolate [cytosol] => 5-Methyltetrahydrofolate [mitochondria] | several | - | unknown gene | -
trans-4-hydroxy-L-proline mitochondrial transport via diffusion | trans-4-Hydroxy-L-proline [cytosol] <=> trans-4-Hydroxy-L-proline [mitochondria] | several | - | unknown gene | -
4-Hydroxybenzoate mitochondrial transport | 4-Hydroxybenzoate [cytosol] <=> 4-Hydroxybenzoate [mitochondria] | several | - | unknown gene | -
4-hydroxy-2-oxoglutarate mitochondrial transport via diffusion | 4-Hydroxy-2-oxoglutarate [cytosol] => 4-Hydroxy-2-oxoglutarate [mitochondria] | several | - | unknown gene | -
4-Aminobenzoate mitochondrial transport via diffusion | ABEE [cytosol] <=> ABEE [mitochondria] | several | - | unknown gene | -
3-Octaprenyl-4-hydroxybenzoate mitochondrial transport | 3-Octaprenyl-4-hydroxybenzoate (5 repeating units) [cytosol] <=> 3-Octaprenyl-4-hydroxybenzoate (5 repeating units) [mitochondria] | several | - | unknown gene | -
3-Methyl-2-oxopentanoate transport, diffusion, mitochondrial | 3MOP [cytosol] <=> 3MOP [mitochondria] | several | - | unknown gene | -
3-methyl-2-oxobutanoate transport, diffusion, mitochondrial | 3-Methyl-2-oxobutanoate [cytosol] <=> 3-Methyl-2-oxobutanoate [mitochondria] | several | - | unknown gene | -
3-Carboxy-4-methyl-2-oxopentanoate transport, diffusion, mitochondrial | 2-isopropyl-3-oxosuccinate [cytosol] => 2-isopropyl-3-oxosuccinate [mitochondria] | several | - | unknown gene | -
2-Isopropylmalate transport, diffusion, mitochondrial | 2-Isopropylmalate [cytosol] => 2-Isopropylmalate [mitochondria] | several | - | unknown gene | -
3-(4-hydroxyphenyl)pyruvate mitochondrial transport via proton symport | H+ [cytosol] + p-hydroxyphenylpyruvate [cytosol] <=> H+ [mitochondria] + p-hydroxyphenylpyruvate [mitochondria] | several | - | unknown gene | -
2-oxoadipate transport out of mitochondria via diffusion | 2-Oxoadipate [cytosol] => 2-Oxoadipate [mitochondria] | several | - | unknown gene | -
2-Octaprenyl-6-methoxyprenol mitochondrial transport | 2-Octaprenyl-6-methoxyphenol (5 repeating units) [cytosol] <=> 2-Octaprenyl-6-methoxyphenol (5 repeating units) [mitochondria] | several | - | unknown gene | -
2-methylcitrate mitochondrial transport via diffusion | 2-Methylcitrate [cytosol] => 2-Methylcitrate [mitochondria] | several | - | unknown gene | -
2-Dehydropantoate mitochondrial transport | 2-Dehydropantoate [cytosol] <=> 2-Dehydropantoate [mitochondria] | several | - | unknown gene | -
2-Dehydro-3-deoxy-D-arabino-heptonate7-phohsphate mitochondrial transport via diffusion | DAHP [cytosol] => DAHP [mitochondria] | several | - | unknown gene | -
UMP nuclear transport | UMP [cytosol] <=> UMP [nucleus] | several | - | unknown gene | -
phosphatidyl-1D-myo-4-inositol nuclear transport, yeast-specific | phosphatidyl-1D-myo-4-inositol, yeast specific [cytosol] => phosphatidyl-1D-myo-4-inositol, yeast specific [nucleus] | several | - | unknown gene | -
phosphatidyl-1D-myo-insoitol nuclear transport, yeast-specific | 1-Phosphatidyl-myo-inositol [cytosol] <=> 1-Phosphatidyl-myo-inositol [nucleus] | several | - | unknown gene | -
phosphate nuclear transport via proton symport | Phosphate [cytosol] + H+ [cytosol] <=> Phosphate [nucleus] + H+ [nucleus] | several | 2.A.20.-.- | unknown gene | -
H2O transport, nuclear | H2O [cytosol] => H2O [nucleus] | several | - | unknown gene | -
GDP nuclear transport | GDP [cytosol] => GDP [nucleus] | several | - | unknown gene | -
dUMP nuclear transport | dUMP [cytosol] <=> dUMP [nucleus] | several | - | unknown gene | -
(S)-Dihydrooroate nuclear transport | S-Dihydroorotate [cytosol] <=> S-Dihydroorotate [nucleus] | several | - | unknown gene | -
dGDP nuclear transport | dGDP [cytosol] => dGDP [nucleus] | several | - | unknown gene | -
dCDP nuclear transport | dCDP [cytosol] => dCDP [nucleus] | several | - | unknown gene | -
DADP nuclear transport | dADP [cytosol] => dADP [nucleus] | several | - | unknown gene | -
CO2 nuclear transport via diffusion | CO2 [nucleus] <=> CO2 [cytosol] | several | - | unknown gene | -
CDP nuclear transport | CDP [cytosol] => CDP [nucleus] | several | - | unknown gene | -
carbamoyl phosphate nuclear transport via diffusion | Carbamoylphosphate [cytosol] <=> Carbamoylphosphate [nucleus] | several | - | unknown gene | -
N-carbomoyl-L-aspartate transport, diffusion | N-Carbamoyl-L-aspartate [cytosol] => N-Carbamoyl-L-aspartate [nucleus] | several | - | unknown gene | -
S-adenosyl-L-homocysteine nuclear transport | S-Adenosyl-homocysteine [cytosol] <=> S-Adenosyl-homocysteine [nucleus] | several | - | unknown gene | -
2-Octaprenyl-6-methoxyprenol nuclear transport | 2-Octaprenyl-6-methoxyphenol (5 repeating units) [cytosol] <=> 2-Octaprenyl-6-methoxyphenol (5 repeating units) [nucleus] | several | - | unknown gene | -
2-Octaprenyl-6-hydroxyphenol nuclear transport | 2-Octaprenyl-6-hydroxyphenol (5 repeating units) [cytosol] <=> 2-Octaprenyl-6-hydroxyphenol (5 repeating units) [nucleus] | several | - | unknown gene | -
phosphate peroxisomal transport via proton symport | Phosphate [cytosol] + H+ [cytosol] <=> Phosphate [peroxisome] + H+ [peroxisome] | several | 2.A.20.-.- | unknown gene | -
ammonia peroxisomal transport | NH3 [peroxisome] => NH3 [cytosol] | several | - | unknown gene | -
Homocysteine peroxisomal transport via proton symport | H+ [cytosol] + Homocysteine [cytosol] <=> H+ [peroxisome] + Homocysteine [peroxisome] | several | - | unknown gene | -
water transport by diffusion, peroxisomal | H2O [peroxisome] => H2O [cytosol] | several | - | unknown gene | -
glyoxylate transport, peroxisomal | Glyoxalate [cytosol] <=> Glyoxalate [peroxisome] | several | - | unknown gene | -
fatty acid peroxisomal transport | octanoate [cytosol] <=> octanoate [peroxisome] | several | - | unknown gene | -
fatty acid peroxisomal transport | hexacosanoate [cytosol] <=> hexacosanoate [peroxisome] | several | - | FAT1 [YBR041W] | -
fatty acid peroxisomal transport | tetracosanoate [cytosol] <=> tetracosanoate [peroxisome] | several | - | FAT1 [YBR041W] | -
fatty acyl-CoA peroxisomal transport via ABC system | H2O [peroxisome] + ATP [peroxisome] + Octadecynoyl-CoA [cytosol] => ADP [peroxisome] + Phosphate [peroxisome] + H+ [peroxisome] + Octadecynoyl-CoA [peroxisome] | several | - | YPL147WandYKL188C | -
fatty acyl-CoA peroxisomal transport via ABC system | H2O [peroxisome] + ATP [peroxisome] + Octadecenoyl-CoA [cytosol] => ADP [peroxisome] + Phosphate [peroxisome] + H+ [peroxisome] + Octadecenoyl-CoA [peroxisome] | several | - | YPL147WandYKL188C | -
fatty acyl-CoA transport via ABC system | H2O [peroxisome] + ATP [peroxisome] + strcoa [cytosol] => ADP [peroxisome] + Phosphate [peroxisome] + H+ [peroxisome] + strcoa [peroxisome] | several | - | YPL147WandYKL188C | -
fatty acyl-CoA peroxisomal transport via ABC system | H2O [peroxisome] + ATP [peroxisome] + Hexadecenoyl-CoA [cytosol] => ADP [peroxisome] + Phosphate [peroxisome] + H+ [peroxisome] + Hexadecenoyl-CoA [peroxisome] | several | - | YPL147WandYKL188C | -
fatty acyl-CoA peroxisomal transport via ABC system | H2O [peroxisome] + ATP [peroxisome] + Palmitoyl-CoA [cytosol] => ADP [peroxisome] + Phosphate [peroxisome] + H+ [peroxisome] + Palmitoyl-CoA [peroxisome] | several | - | YPL147WandYKL188C | -
fatty acid peroxisomal transport | tetradecenoate [cytosol] <=> tetradecenoate [peroxisome] | several | - | unknown gene | -
fatty acid peroxisomal transport via ABC system | H2O [peroxisome] + ATP [peroxisome] + Tetradecenoyl-CoA [cytosol] => ADP [peroxisome] + Phosphate [peroxisome] + H+ [peroxisome] + Tetradecenoyl-CoA [peroxisome] | several | - | YPL147WandYKL188C | -
fatty acid peroxisomal transport via ABC system | H2O [peroxisome] + ATP [peroxisome] + Myristoyl-CoA [cytosol] => ADP [peroxisome] + Phosphate [peroxisome] + H+ [peroxisome] + Myristoyl-CoA [peroxisome] | several | - | YPL147WandYKL188C | -
fatty acid peroxisomal transport | ddca [cytosol] <=> ddca [peroxisome] | several | - | unknown gene | -
fatty acid peroxisomal transport | Decanoate [cytosol] <=> Decanoate [peroxisome] | several | - | unknown gene | -
L-erythro-4-hydroxyglutamate peroxisomal transport via diffusion | 4-Hydroxy-L-glutamate [cytosol] <=> 4-Hydroxy-L-glutamate [peroxisome] | several | - | unknown gene | -
cystathione peroxisomal transport | Cystathionine [cytosol] <=> Cystathionine [peroxisome] | several | - | unknown gene | -
CO2 peroxisomal transport | CO2 [cytosol] <=> CO2 [peroxisome] | several | - | unknown gene | -
ADP/ATP transporter, peroxisomal | ATP [cytosol] + ADP [peroxisome] + H+ [peroxisome] <=> ATP [peroxisome] + ADP [cytosol] + H+ [cytosol] | several | - | ANT1 [YPR128C] | -
AMP/ATP transporter, peroxisomal | ATP [cytosol] + AMP [peroxisome] + H+ [peroxisome] <=> ATP [peroxisome] + AMP [cytosol] + H+ [cytosol] | several | - | ANT1 [YPR128C] | -
acetylcarnitine transport out of peroxisome | O-Acetylcarnitine [peroxisome] <=> O-Acetylcarnitine [cytosol] | several | - | unknown gene | -
O-acetylcarnintine transport into mitochondria via diffusion | O-Acetylcarnitine [cytosol] <=> O-Acetylcarnitine [mitochondria] | several | - | unknown gene | -
4-hydroxy-2-oxoglutarate peroxisomal transport via diffusion | 4-Hydroxy-2-oxoglutarate [cytosol] => 4-Hydroxy-2-oxoglutarate [peroxisome] | several | - | unknown gene | -
3-(4-hydroxyphenyl)pyruvate peroxisomal transport via proton symport | H+ [cytosol] + p-hydroxyphenylpyruvate [cytosol] <=> H+ [peroxisome] + p-hydroxyphenylpyruvate [peroxisome] | several | - | unknown gene | -
phosphatidylserine vacuolar transport, yeast-specific | ps_BS [cytosol] <=> ps_BS [compartment v] | several | - | unknown gene | -
phosphate vacuolar transport via proton symport | Phosphate [cytosol] + H+ [cytosol] <=> Phosphate [compartment v] + H+ [compartment v] | several | 2.A.20.-.- | unknown gene | -
phosphatidylethanolamine vacuolar transport, yeast-specific | Phosphatidylethanolamine [cytosol] <=> Phosphatidylethanolamine [compartment v] | several | - | unknown gene | -
H2O transport, vacuolar | H2O [compartment v] => H2O [cytosol] | several | - | unknown gene | -
CO2 vacuolar transport | CO2 [cytosol] <=> CO2 [compartment v] | several | - | unknown gene | -